One subsystem of AGORA2 Enterococcus faecalis TX1346, a genome-scale metabolic model of Enterococcus faecalis TX1346, version 2.01: 8 reactions and 12 genes.

1. diaminohydroxyphosphoribosylaminopyrimidine deaminase, EC 3.5.4.26
   2,5-Diamino-6-hydroxy-4-(5-phosphoribosylamino)-pyrimidine + H2O + H+ → 5-Amino-6-(5-phosphoribosylamino)uracil + Ammonium  (cytosol)
   Genes: WP_002395564.1

2. Ferroxidase, EC 1.16.3.1
   4 Fe2+ + 4 H+ + O2 → 4 Fe3+ + 2 H2O  (cytosol)
   Genes: HMPREF9519_RS13585

3. GTP diphosphokinase, EC 2.7.6.5
   ATP + GTP → AMP + Guanosine 3-diphosphate 5-triphosphate + H+  (cytosol)
   Genes: HMPREF9519_RS06975 or (HMPREF9519_RS09420 or WP_002357079.1 or WP_002395486.1)

4. 5-Nucleotidase (dTMP), EC 3.1.3.35, 3.1.3.5, 3.1.3.89
   H2O + NMN → phosphate + N-Ribosylnicotinamide  (cytosol)
   Genes: WP_002425438.1 or HMPREF9519_RS07255

5. pyrimidine phosphatase, EC 3.1.3.-
   5-Amino-6-(5-phosphoribitylamino)uracil + H2O → 4-(1-D-Ribitylamino)-5-aminouracil + phosphate  (cytosol)
   Genes: 749516.3.1602.peg

6. Riboflavin Kinase, EC 2.7.1.26
   ATP + Riboflavin → ADP + FMN + H+  (cytosol)
   Genes: 749516.3.515_17_19.peg

7. FMN Adenylyltransferase, EC 2.7.7.2
   ATP + FMN + H+ → FAD + Diphosphate  (cytosol)
   Genes: 749516.3.515_17_19.peg

8. FMN reductase, EC 1.5.1.29
   FMN + H+ + NADH → Reduced FMN + NAD+  (cytosol)
   Genes: WP_002360528.1 or WP_002357432.1

Genes: WP_002395564.1, HMPREF9519_RS13585, 749516.3.515_17_19.peg, WP_002360528.1, WP_002357432.1, HMPREF9519_RS06975, HMPREF9519_RS09420, WP_002357079.1, WP_002395486.1, WP_002425438.1, HMPREF9519_RS07255, 749516.3.1602.peg

Subsystem: Vitamin B2 metabolism